Glycosphingolipid biosynthesis - ganglio series - Plasmodium falciparum HB3
KEGG pathway pfh00604
Organism: Plasmodium falciparum HB3 (Eukaryotes > Protists > Alveolates > Apicomplexans)
Genes are placed on KEGG's reference pathway by orthology. The organism may not use every step.
Class: Metabolism > Glycan biosynthesis and metabolism

[Genes]
PFHG_02505: conserved hypothetical protein [K03372; EC 2.3.1.-]

[Compounds on the reference map, across all species]
Lactosylceramide; GM3; GM2; GM1; GD1a; GT1a; GD3; GD2; GD1b; GT1b; GQ1b; GT3; GT2; GT1c; GQ1c; GP1c; GA2; Asialo-GM1; GM1b; GD1c; GD1a; GT1aalpha; GQ1balpha; GM2alpha; GM1alpha; GD1beta; Fucosyl-GM1; N-Acetylgalactosaminyl GM1b; N-Acetylgalactosaminyl GD1a; 9-O-Acetylated GD3; 9-O-Acetylated GT3
